protein (wtscott31/megasphaera-mjr8396c-gem): glycogen biosynthesis I (from ADP-D-Glucose)
Organism: an organism or community that the file does not name
8 reactions and 3 genes.

1. ATP:alpha-D-glucose-1-phosphate adenylyltransferase (rxn00695_c0), EC 2.7.7.27
   ATP + Glucose-1-phosphate <-> PPi + ADPglucose  (cytosol)
   Genes: WP_003809465.1

2. alpha-D-Glucose 1-phosphate 1,6-phosphomutase (rxn00704_c0), EC 5.4.2.2
   Glucose-1-phosphate <-> D-glucose-6-phosphate  (cytosol)
   Genes: WP_033499400.1

3. D-Ribose 1,5-phosphomutase (rxn00778_c0), EC 5.4.2.2
   Ribose 1-phosphate <-> ribose-5-phosphate  (cytosol)
   Genes: WP_033499400.1

4. alpha-D-Hexose 1-phosphate 1,6-phosphomutase (rxn02379_c0), EC 5.4.2.2
   alpha-D-Hexose 1-phosphate <-> alpha-D-Hexose 6-phosphate  (cytosol)
   Genes: WP_033499400.1

5. 1,4-alpha-glucan branching enzyme (glycogen -> bglycogen) (rxn08605_c0), EC 2.4.1.18
   branching glycogen -> Glycogen  (cytosol)
   Genes: WP_003809562.1

6. 1,4-alpha-glucan branching enzyme (rxn09399_c0), EC 2.4.1.18
   Amylose <-> Glycogen  (cytosol)
   Genes: WP_003809562.1

7. alpha-D-glucose 1,6-phosphomutase (rxn12204_c0), EC 5.4.2.2
   Glucose-1-phosphate <-> beta-D-Glucose 6-phosphate  (cytosol)
   Genes: WP_033499400.1

8. D-Ribose 1,5-phosphomutase (rxn15115_c0), EC 5.4.2.2
   Ribose 1-phosphate <-> alpha-D-Ribose 5-phosphate  (cytosol)
   Genes: WP_033499400.1

Genes: WP_003809465.1, WP_033499400.1, WP_003809562.1